Reactions with no subsystem in Komagataella phaffii GS115 (part 85 of 129)
Subsystem of modelPP_PHO (edkerk/pcSecYeastSpecies), a genome-scale metabolic model of Komagataella phaffii GS115. It holds 18092 reactions and 849 genes.

15006. PAS chr4 0737 OG M1 M9 ERAD misfold sec Kar2p complex (PAS_chr4_0737_misfold_ERAD_sec_Kar2p_complex)
   8 ATP + 8 H2O + PAS_chr4_0737_OG_M1_M9 => 8 ADP + 8 Phosphate + 8 H+ + PAS_chr4_0737_OG_M1_M9_misf  (endoplasmic reticulum)

15007. PAS chr4 0737 OG M1 M9 ERAD2B (PAS_chr4_0737_ERAD2B)
   PAS_chr4_0737_OG_M1_M9_misf => PAS_chr4_0737_OG_M1_M9_misf_G1  (endoplasmic reticulum)

15008. PAS_chr4_0737_OG_M1_M9_ER demanosylation_s_ERAD3A_sec_Mns1p_complex (PAS_chr4_0737_ERAD3A_sec_Mns1p_complex)
   H2O + PAS_chr4_0737_OG_M1_M9_misf_G1 => D-Mannose + PAS_chr4_0737_OG_M1_M9_misf_G2  (endoplasmic reticulum)

15009. PAS_chr4_0737_OG_M1_M9_ERNG_FL_NG_Htm1p_Pdi1P complex ER demanosylation (PAS_chr4_0737_ERAD4A_sec_Mnl1p_Pdi1p_complex)
   H2O + PAS_chr4_0737_OG_M1_M9_misf_G2 => D-Mannose + PAS_chr4_0737_OG_M1_M9_misf_G3  (endoplasmic reticulum)

15010. PAS chr4 0737 OG M1 M9 GPImisfoldII (PAS_chr4_0737_ERAD5B)
   PAS_chr4_0737_OG_M1_M9_misf_G3 => PAS_chr4_0737_OG_M1_M9_misf_G4  (endoplasmic reticulum)

15011. PAS_chr4_0737_OG_M1_M9_Survaliancecplx formation of misfoled protein_Yos9p_Hrd3p_Hrd1p_Usa1p_Der1p (PAS_chr4_0737_ERADL_sec_Ubc6p_Ubc7p_Yos9p_Hrd1p_Hrd3p_Der1p_Usa1p_complex)
   PAS_chr4_0737_OG_M1_M9_misf_G4 => PAS_chr4_0737_OG_M1_M9_misf_G5  (endoplasmic reticulum)

15012. PAS chr4 0737 OG M1 M9 cycle accumulation (PAS_chr4_0737_cycle_accumulation)
   PAS_chr4_0737_OG_M1_M9_misf => PAS_chr4_0737_OG_M1_M9_misf2  (endoplasmic reticulum)

15013. PAS chr4 0737 OG M1 M9 cycle accumulation sec acc kar2p complex (PAS_chr4_0737_cycle_accumulation_sec_acc_Kar2p_complex)
   80 ATP + 80 H2O + PAS_chr4_0737_OG_M1_M9_misf2 => 80 ADP + 80 Phosphate + 80 H+ + PAS_chr4_0737_OG_M1_M9_misfolding_acc  (endoplasmic reticulum)

15014. PAS_chr4_0743_Post_translation_PSTA_sec_RAC_complex
   PAS_chr4_0743_peptide => PAS_chr4_0743_translocate_1  (cytoplasm)

15015. PAS_chr4_0743_Post_translation_PSTA_sec_Ssa1_Ydj1_Snl1_complex
   H2O + ATP + PAS_chr4_0743_translocate_1 => H+ + Phosphate + ADP + PAS_chr4_0743_translocate_2  (cytoplasm)

15016. PAS_chr4_0743_Post_translation_PSTA_sec_SEC61SEC63C_complex
   PAS_chr4_0743_translocate_2 => PAS_chr4_0743_translocate_3  (cytoplasm)

15017. PAS_chr4_0743_ERNG_NG_OSTC_complex ER N-glycosylation (PAS_chr4_0743_ERNG_NG_sec_OSTC_complex)
   2 (Glc)3(GlcNAc)2(Man)9(PP-Dol)1 + PAS_chr4_0743 => 2 Dolichyl phosphate + PAS_chr4_0743_G3M9  (endoplasmic reticulum)

15018. PAS_chr4_0743_ERNG_FLI_NG_Cwh41p_complex ER Glycan trimming I (PAS_chr4_0743_ERNG_FLI_NG_sec_Cwh41p_complex)
   2 H2O + PAS_chr4_0743_G3M9 => 2 D-Glucose + PAS_chr4_0743_G2M9  (endoplasmic reticulum)

15019. PAS_chr4_0743_ERNG_FLII_NG_Rot2p_complex ER Glycan trimming II (PAS_chr4_0743_ERNG_FLII_NG_sec_Rot2p_complex)
   2 H2O + PAS_chr4_0743_G2M9 => 2 D-Glucose + PAS_chr4_0743_G1M9  (endoplasmic reticulum)

15020. PAS_chr4_0743_ERNG_FLIII_NG_Rot2p_complex ER Glycan trimming III (PAS_chr4_0743_ERNG_FLIII_NG_sec_Rot2p_complex)
   2 H2O + PAS_chr4_0743_G1M9 => 2 D-Glucose + PAS_chr4_0743_M9  (endoplasmic reticulum)

15021. PAS_chr4_0743_ERNG_FLIV_NG_Mns1p_complex ER demanosylation I (PAS_chr4_0743_ERNG_FLIV_NG_sec_Mns1p_complex)
   2 H2O + PAS_chr4_0743_M9 => 2 D-Mannose + PAS_chr4_0743_M8  (endoplasmic reticulum)

15022. PAS_chr4_0743_M8_COPII_TransM_ERGL1B_sec_Sec12p_Sar1p_Sec23p_Sec24p_Bet1p_Bos1p_complex Pre budding complex forming for soluble proteins (PAS_chr4_0743_COPII_TransM_ERGL1B_sec_Sec12p_Sar1p_Sec23p_Sec24p_Bet1p_Bos1p_complex)
   H2O + GTP + PAS_chr4_0743_M8 => Phosphate + H+ + GDP + PAS_chr4_0743_M8_COP_coated  (endoplasmic reticulum)

15023. PAS_chr4_0743_M8_COPII_TransM_ERGL1B_sec_Sec12p_Sar1p_Shl23p_Lst1p_Bet1p_Bos1p_complex Pre budding complex forming for soluble proteins (PAS_chr4_0743_COPII_TransM_ERGL1B_sec_Sec12p_Sar1p_Shl23p_Lst1p_Bet1p_Bos1p_complex)
   H2O + GTP + PAS_chr4_0743_M8 => Phosphate + H+ + GDP + PAS_chr4_0743_M8_COP_coated  (endoplasmic reticulum)

15024. PAS chr4 0743 M9 ERAD misfold sec Kar2p complex (PAS_chr4_0743_misfold_ERAD_sec_Kar2p_complex)
   10 ATP + 10 H2O + PAS_chr4_0743_M9 => 10 ADP + 10 Phosphate + 10 H+ + PAS_chr4_0743_M9_misf  (endoplasmic reticulum)

15025. PAS chr4 0743 M9 ERAD2B (PAS_chr4_0743_ERAD2B)
   PAS_chr4_0743_M9_misf => PAS_chr4_0743_M9_misf_G1  (endoplasmic reticulum)

15026. PAS_chr4_0743_M9_ER demanosylation_s_ERAD3A_sec_Mns1p_complex (PAS_chr4_0743_ERAD3A_sec_Mns1p_complex)
   2 H2O + PAS_chr4_0743_M9_misf_G1 => 2 D-Mannose + PAS_chr4_0743_M9_misf_G2  (endoplasmic reticulum)

15027. PAS_chr4_0743_M9_ERNG_FL_NG_Htm1p_Pdi1P complex ER demanosylation (PAS_chr4_0743_ERAD4A_sec_Mnl1p_Pdi1p_complex)
   2 H2O + PAS_chr4_0743_M9_misf_G2 => 2 D-Mannose + PAS_chr4_0743_M9_misf_G3  (endoplasmic reticulum)

15028. PAS chr4 0743 M9 GPImisfoldII (PAS_chr4_0743_ERAD5B)
   PAS_chr4_0743_M9_misf_G3 => PAS_chr4_0743_M9_misf_G4  (endoplasmic reticulum)

15029. PAS chr4 0743 M9 sec Ubc6p Ubc7p Hrd1p Hrd3p Der1p complex (PAS_chr4_0743_ERADM_sec_Ubc6p_Ubc7p_Hrd1p_Hrd3p_Der1p_complex)
   PAS_chr4_0743_M9_misf_G4 => PAS_chr4_0743_M9_misf_G5  (endoplasmic reticulum)

15030. PAS chr4 0743 M9 ERADM2 sec Ubc6p Ubc7p Doa10p complex (PAS_chr4_0743_ERADM2_sec_Ubc6p_Ubc7p_Doa10p_complex)
   PAS_chr4_0743_M9_misf_G4 => PAS_chr4_0743_M9_misf_G5  (endoplasmic reticulum)

15031. PAS chr4 0743 M9 cycle accumulation (PAS_chr4_0743_cycle_accumulation)
   PAS_chr4_0743_M9_misf => PAS_chr4_0743_M9_misf2  (endoplasmic reticulum)

15032. PAS chr4 0743 M9 cycle accumulation sec acc kar2p complex (PAS_chr4_0743_cycle_accumulation_sec_acc_Kar2p_complex)
   100 ATP + 100 H2O + PAS_chr4_0743_M9_misf2 => 100 ADP + 100 Phosphate + 100 H+ + PAS_chr4_0743_M9_misfolding_acc  (endoplasmic reticulum)

15033. PAS_chr4_0777_Post_translation_PSTA_sec_RAC_complex
   PAS_chr4_0777_peptide => PAS_chr4_0777_translocate_1  (cytoplasm)

15034. PAS_chr4_0777_Post_translation_PSTA_sec_Ssa1_Ydj1_Snl1_complex
   H2O + ATP + PAS_chr4_0777_translocate_1 => H+ + Phosphate + ADP + PAS_chr4_0777_translocate_2  (cytoplasm)

15035. PAS_chr4_0777_Post_translation_PSTA_sec_SEC61SEC63C_complex
   PAS_chr4_0777_translocate_2 => PAS_chr4_0777_translocate_3  (cytoplasm)

15036. PAS_chr4_0777_ERNG_NG_OSTC_complex ER N-glycosylation (PAS_chr4_0777_ERNG_NG_sec_OSTC_complex)
   2 (Glc)3(GlcNAc)2(Man)9(PP-Dol)1 + PAS_chr4_0777 => 2 Dolichyl phosphate + PAS_chr4_0777_G3M9  (endoplasmic reticulum)

15037. PAS_chr4_0777_ERNG_FLI_NG_Cwh41p_complex ER Glycan trimming I (PAS_chr4_0777_ERNG_FLI_NG_sec_Cwh41p_complex)
   2 H2O + PAS_chr4_0777_G3M9 => 2 D-Glucose + PAS_chr4_0777_G2M9  (endoplasmic reticulum)

15038. PAS_chr4_0777_ERNG_FLII_NG_Rot2p_complex ER Glycan trimming II (PAS_chr4_0777_ERNG_FLII_NG_sec_Rot2p_complex)
   2 H2O + PAS_chr4_0777_G2M9 => 2 D-Glucose + PAS_chr4_0777_G1M9  (endoplasmic reticulum)

15039. PAS_chr4_0777_ERNG_FLIII_NG_Rot2p_complex ER Glycan trimming III (PAS_chr4_0777_ERNG_FLIII_NG_sec_Rot2p_complex)
   2 H2O + PAS_chr4_0777_G1M9 => 2 D-Glucose + PAS_chr4_0777_M9  (endoplasmic reticulum)

15040. PAS_chr4_0777_ERNG_FLIV_NG_Mns1p_complex ER demanosylation I (PAS_chr4_0777_ERNG_FLIV_NG_sec_Mns1p_complex)
   2 H2O + PAS_chr4_0777_M9 => 2 D-Mannose + PAS_chr4_0777_M8  (endoplasmic reticulum)

15041. PAS_chr4_0777_M8_COPII_TransM_ERGL1B_sec_Sec12p_Sar1p_Sec23p_Sec24p_Bet1p_Bos1p_complex Pre budding complex forming for soluble proteins (PAS_chr4_0777_COPII_TransM_ERGL1B_sec_Sec12p_Sar1p_Sec23p_Sec24p_Bet1p_Bos1p_complex)
   H2O + GTP + PAS_chr4_0777_M8 => Phosphate + H+ + GDP + PAS_chr4_0777_M8_COP_coated  (endoplasmic reticulum)

15042. PAS_chr4_0777_M8_COPII_TransM_ERGL1B_sec_Sec12p_Sar1p_Shl23p_Lst1p_Bet1p_Bos1p_complex Pre budding complex forming for soluble proteins (PAS_chr4_0777_COPII_TransM_ERGL1B_sec_Sec12p_Sar1p_Shl23p_Lst1p_Bet1p_Bos1p_complex)
   H2O + GTP + PAS_chr4_0777_M8 => Phosphate + H+ + GDP + PAS_chr4_0777_M8_COP_coated  (endoplasmic reticulum)

15043. PAS chr4 0777 M9 ERAD misfold sec Kar2p complex (PAS_chr4_0777_misfold_ERAD_sec_Kar2p_complex)
   19 ATP + 19 H2O + PAS_chr4_0777_M9 => 19 ADP + 19 Phosphate + 19 H+ + PAS_chr4_0777_M9_misf  (endoplasmic reticulum)

15044. PAS chr4 0777 M9 ERAD2B (PAS_chr4_0777_ERAD2B)
   PAS_chr4_0777_M9_misf => PAS_chr4_0777_M9_misf_G1  (endoplasmic reticulum)

15045. PAS_chr4_0777_M9_ER demanosylation_s_ERAD3A_sec_Mns1p_complex (PAS_chr4_0777_ERAD3A_sec_Mns1p_complex)
   2 H2O + PAS_chr4_0777_M9_misf_G1 => 2 D-Mannose + PAS_chr4_0777_M9_misf_G2  (endoplasmic reticulum)

15046. PAS_chr4_0777_M9_ERNG_FL_NG_Htm1p_Pdi1P complex ER demanosylation (PAS_chr4_0777_ERAD4A_sec_Mnl1p_Pdi1p_complex)
   2 H2O + PAS_chr4_0777_M9_misf_G2 => 2 D-Mannose + PAS_chr4_0777_M9_misf_G3  (endoplasmic reticulum)

15047. PAS chr4 0777 M9 GPImisfoldII (PAS_chr4_0777_ERAD5B)
   PAS_chr4_0777_M9_misf_G3 => PAS_chr4_0777_M9_misf_G4  (endoplasmic reticulum)

15048. PAS chr4 0777 M9 sec Ubc6p Ubc7p Hrd1p Hrd3p Der1p complex (PAS_chr4_0777_ERADM_sec_Ubc6p_Ubc7p_Hrd1p_Hrd3p_Der1p_complex)
   PAS_chr4_0777_M9_misf_G4 => PAS_chr4_0777_M9_misf_G5  (endoplasmic reticulum)

15049. PAS chr4 0777 M9 ERADM2 sec Ubc6p Ubc7p Doa10p complex (PAS_chr4_0777_ERADM2_sec_Ubc6p_Ubc7p_Doa10p_complex)
   PAS_chr4_0777_M9_misf_G4 => PAS_chr4_0777_M9_misf_G5  (endoplasmic reticulum)

15050. PAS chr4 0777 M9 cycle accumulation (PAS_chr4_0777_cycle_accumulation)
   PAS_chr4_0777_M9_misf => PAS_chr4_0777_M9_misf2  (endoplasmic reticulum)

15051. PAS chr4 0777 M9 cycle accumulation sec acc kar2p complex (PAS_chr4_0777_cycle_accumulation_sec_acc_Kar2p_complex)
   190 ATP + 190 H2O + PAS_chr4_0777_M9_misf2 => 190 ADP + 190 Phosphate + 190 H+ + PAS_chr4_0777_M9_misfolding_acc  (endoplasmic reticulum)

15052. PAS_chr4_0780_Post_translation_PSTA_sec_RAC_complex
   PAS_chr4_0780_peptide => PAS_chr4_0780_translocate_1  (cytoplasm)

15053. PAS_chr4_0780_Post_translation_PSTA_sec_Ssa1_Ydj1_Snl1_complex
   H2O + ATP + PAS_chr4_0780_translocate_1 => H+ + Phosphate + ADP + PAS_chr4_0780_translocate_2  (cytoplasm)

15054. PAS_chr4_0780_Post_translation_PSTA_sec_SEC61SEC63C_complex
   PAS_chr4_0780_translocate_2 => PAS_chr4_0780_translocate_3  (cytoplasm)

15055. PAS_chr4_0783 folding into c (PAS_chr4_0783_folding_c)
   PAS_chr4_0783_peptide => PAS_chr4_0783_folding  (cytoplasm)

15056. PAS_chr4_0783 Misfolding (PAS_chr4_0783_misfold_c)
   PAS_chr4_0783_folding => PAS_chr4_0783_misfolding  (cytoplasm)

15057. PAS_chr4_0783 Misfolding (PAS_chr4_0783_degradation_misfolding_c)
   PAS_chr4_0783_misfolding => PAS_chr4_0783_subunit  (cytoplasm)

15058. r_PAS_chr4_0783_subunit_degradation
   807 H2O + 807 ATP + PAS_chr4_0783_subunit => 807 H+ + 807 Phosphate + 19 L-Glutamine + 39 L-Glutamate + 807 ADP + 12 L-Methionine + 50 L-Serine + 57 L-Alanine + 42 L-Aspartate + 47 Glycine + 25 L-Asparagine + 25 L-Arginine + 13 L-Tryptophan + 18 L-Phenylalanine + 38 L-Lysine + 21 L-Tyrosine + 43 L-Threonine + 11 L-Cysteine + 55 L-Leucine + 12 L-Histidine + 40 L-Valine + 20 L-Proline + 35 L-Isoleucine  (cytoplasm)

15059. PAS_chr4_0784_Post_translation_PSTA_sec_RAC_complex
   PAS_chr4_0784_peptide => PAS_chr4_0784_translocate_1  (cytoplasm)

15060. PAS_chr4_0784_Post_translation_PSTA_sec_Ssa1_Ydj1_Snl1_complex
   H2O + ATP + PAS_chr4_0784_translocate_1 => H+ + Phosphate + ADP + PAS_chr4_0784_translocate_2  (cytoplasm)

15061. PAS_chr4_0784_Post_translation_PSTA_sec_SEC61SEC63C_complex
   PAS_chr4_0784_translocate_2 => PAS_chr4_0784_translocate_3  (cytoplasm)

15062. PAS_chr4_0784_ERNG_NG_OSTC_complex ER N-glycosylation (PAS_chr4_0784_ERNG_NG_sec_OSTC_complex)
   (Glc)3(GlcNAc)2(Man)9(PP-Dol)1 + PAS_chr4_0784 => Dolichyl phosphate + PAS_chr4_0784_G3M9  (endoplasmic reticulum)

15063. PAS_chr4_0784_ERNG_FLI_NG_Cwh41p_complex ER Glycan trimming I (PAS_chr4_0784_ERNG_FLI_NG_sec_Cwh41p_complex)
   H2O + PAS_chr4_0784_G3M9 => D-Glucose + PAS_chr4_0784_G2M9  (endoplasmic reticulum)

15064. PAS_chr4_0784_ERNG_FLII_NG_Rot2p_complex ER Glycan trimming II (PAS_chr4_0784_ERNG_FLII_NG_sec_Rot2p_complex)
   H2O + PAS_chr4_0784_G2M9 => D-Glucose + PAS_chr4_0784_G1M9  (endoplasmic reticulum)

15065. PAS_chr4_0784_ERNG_FLIII_NG_Rot2p_complex ER Glycan trimming III (PAS_chr4_0784_ERNG_FLIII_NG_sec_Rot2p_complex)
   H2O + PAS_chr4_0784_G1M9 => D-Glucose + PAS_chr4_0784_M9  (endoplasmic reticulum)

15066. PAS_chr4_0784_ERNG_FLIV_NG_Mns1p_complex ER demanosylation I (PAS_chr4_0784_ERNG_FLIV_NG_sec_Mns1p_complex)
   H2O + PAS_chr4_0784_M9 => D-Mannose + PAS_chr4_0784_M8  (endoplasmic reticulum)

15067. PAS_chr4_0784_M8_COPII_TransM_ERGL1B_sec_Sec12p_Sar1p_Sec23p_Sec24p_Bet1p_Bos1p_complex Pre budding complex forming for soluble proteins (PAS_chr4_0784_COPII_TransM_ERGL1B_sec_Sec12p_Sar1p_Sec23p_Sec24p_Bet1p_Bos1p_complex)
   H2O + GTP + PAS_chr4_0784_M8 => Phosphate + H+ + GDP + PAS_chr4_0784_M8_COP_coated  (endoplasmic reticulum)

15068. PAS_chr4_0784_M8_COPII_TransM_ERGL1B_sec_Sec12p_Sar1p_Shl23p_Lst1p_Bet1p_Bos1p_complex Pre budding complex forming for soluble proteins (PAS_chr4_0784_COPII_TransM_ERGL1B_sec_Sec12p_Sar1p_Shl23p_Lst1p_Bet1p_Bos1p_complex)
   H2O + GTP + PAS_chr4_0784_M8 => Phosphate + H+ + GDP + PAS_chr4_0784_M8_COP_coated  (endoplasmic reticulum)

15069. PAS chr4 0784 M9 ERAD misfold sec Kar2p complex (PAS_chr4_0784_misfold_ERAD_sec_Kar2p_complex)
   8 ATP + 8 H2O + PAS_chr4_0784_M9 => 8 ADP + 8 Phosphate + 8 H+ + PAS_chr4_0784_M9_misf  (endoplasmic reticulum)

15070. PAS chr4 0784 M9 ERAD2B (PAS_chr4_0784_ERAD2B)
   PAS_chr4_0784_M9_misf => PAS_chr4_0784_M9_misf_G1  (endoplasmic reticulum)

15071. PAS_chr4_0784_M9_ER demanosylation_s_ERAD3A_sec_Mns1p_complex (PAS_chr4_0784_ERAD3A_sec_Mns1p_complex)
   H2O + PAS_chr4_0784_M9_misf_G1 => D-Mannose + PAS_chr4_0784_M9_misf_G2  (endoplasmic reticulum)

15072. PAS_chr4_0784_M9_ERNG_FL_NG_Htm1p_Pdi1P complex ER demanosylation (PAS_chr4_0784_ERAD4A_sec_Mnl1p_Pdi1p_complex)
   H2O + PAS_chr4_0784_M9_misf_G2 => D-Mannose + PAS_chr4_0784_M9_misf_G3  (endoplasmic reticulum)

15073. PAS chr4 0784 M9 GPImisfoldII (PAS_chr4_0784_ERAD5B)
   PAS_chr4_0784_M9_misf_G3 => PAS_chr4_0784_M9_misf_G4  (endoplasmic reticulum)

15074. PAS chr4 0784 M9 sec Ubc6p Ubc7p Hrd1p Hrd3p Der1p complex (PAS_chr4_0784_ERADM_sec_Ubc6p_Ubc7p_Hrd1p_Hrd3p_Der1p_complex)
   PAS_chr4_0784_M9_misf_G4 => PAS_chr4_0784_M9_misf_G5  (endoplasmic reticulum)

15075. PAS chr4 0784 M9 ERADM2 sec Ubc6p Ubc7p Doa10p complex (PAS_chr4_0784_ERADM2_sec_Ubc6p_Ubc7p_Doa10p_complex)
   PAS_chr4_0784_M9_misf_G4 => PAS_chr4_0784_M9_misf_G5  (endoplasmic reticulum)

15076. PAS chr4 0784 M9 cycle accumulation (PAS_chr4_0784_cycle_accumulation)
   PAS_chr4_0784_M9_misf => PAS_chr4_0784_M9_misf2  (endoplasmic reticulum)

15077. PAS chr4 0784 M9 cycle accumulation sec acc kar2p complex (PAS_chr4_0784_cycle_accumulation_sec_acc_Kar2p_complex)
   80 ATP + 80 H2O + PAS_chr4_0784_M9_misf2 => 80 ADP + 80 Phosphate + 80 H+ + PAS_chr4_0784_M9_misfolding_acc  (endoplasmic reticulum)

15078. PAS_chr4_0785 folding into c (PAS_chr4_0785_folding_c)
   PAS_chr4_0785_peptide => PAS_chr4_0785_folding  (cytoplasm)

15079. PAS_chr4_0785 Misfolding (PAS_chr4_0785_misfold_c)
   PAS_chr4_0785_folding => PAS_chr4_0785_misfolding  (cytoplasm)

15080. PAS_chr4_0785 Misfolding (PAS_chr4_0785_degradation_misfolding_c)
   PAS_chr4_0785_misfolding => PAS_chr4_0785_subunit  (cytoplasm)

15081. r_PAS_chr4_0785_subunit_degradation
   482 H2O + 482 ATP + PAS_chr4_0785_subunit => 482 H+ + 482 Phosphate + 12 L-Glutamine + 24 L-Glutamate + 482 ADP + 11 L-Methionine + 27 L-Serine + 30 L-Alanine + 23 L-Aspartate + 35 Glycine + 16 L-Asparagine + 21 L-Arginine + 8 L-Tryptophan + 10 L-Phenylalanine + 21 L-Lysine + 19 L-Tyrosine + 14 L-Threonine + 7 L-Cysteine + 20 L-Leucine + 11 L-Histidine + 19 L-Valine + 19 L-Proline + 25 L-Isoleucine  (cytoplasm)

15082. PAS_chr4_0786 folding into c (PAS_chr4_0786_folding_c)
   PAS_chr4_0786_peptide => PAS_chr4_0786_folding  (cytoplasm)

15083. PAS_chr4_0786 Misfolding (PAS_chr4_0786_misfold_c)
   PAS_chr4_0786_folding => PAS_chr4_0786_misfolding  (cytoplasm)

15084. PAS_chr4_0786 Misfolding (PAS_chr4_0786_degradation_misfolding_c)
   PAS_chr4_0786_misfolding => PAS_chr4_0786_subunit  (cytoplasm)

15085. r_PAS_chr4_0786_subunit_degradation
   200 H2O + 200 ATP + PAS_chr4_0786_subunit => 200 H+ + 200 Phosphate + 3 L-Glutamine + 6 L-Glutamate + 200 ADP + 2 L-Methionine + 9 L-Serine + 13 L-Alanine + 11 L-Aspartate + 25 Glycine + 8 L-Asparagine + 5 L-Arginine + 5 L-Phenylalanine + 8 L-Lysine + L-Tyrosine + 15 L-Threonine + 2 L-Cysteine + 7 L-Leucine + 7 L-Histidine + 14 L-Valine + 6 L-Proline + 8 L-Isoleucine  (cytoplasm)

15086. PAS_chr4_0790 folding into c (PAS_chr4_0790_folding_c)
   PAS_chr4_0790_peptide => PAS_chr4_0790_folding  (cytoplasm)

15087. PAS_chr4_0790 Misfolding (PAS_chr4_0790_misfold_c)
   PAS_chr4_0790_folding => PAS_chr4_0790_misfolding  (cytoplasm)

15088. PAS_chr4_0790 Misfolding (PAS_chr4_0790_degradation_misfolding_c)
   PAS_chr4_0790_misfolding => PAS_chr4_0790_subunit  (cytoplasm)

15089. r_PAS_chr4_0790_subunit_degradation
   1409 H2O + 1409 ATP + PAS_chr4_0790_subunit => 1409 H+ + 1409 Phosphate + 35 L-Glutamine + 67 L-Glutamate + 1409 ADP + 17 L-Methionine + 72 L-Serine + 38 L-Alanine + 84 L-Aspartate + 67 Glycine + 61 L-Asparagine + 48 L-Arginine + 21 L-Tryptophan + 59 L-Phenylalanine + 85 L-Lysine + 49 L-Tyrosine + 61 L-Threonine + 12 L-Cysteine + 92 L-Leucine + 28 L-Histidine + 68 L-Valine + 51 L-Proline + 70 L-Isoleucine  (cytoplasm)

15090. PAS_chr4_0806 signal peptide recognition (PAS_chr4_0806_co_translation_TC_sec_SRPC_complex)
   PAS_chr4_0806_peptide => PAS_chr4_0806_translocate_1  (cytoplasm)

15091. PAS_chr4_0806 signal peptide recognition (PAS_chr4_0806_co_translation_TC_sec_SRC_complex)
   PAS_chr4_0806_translocate_1 => PAS_chr4_0806_translocate_2  (cytoplasm)

15092. Biding of PAS_chr4_0806-SRPC-SRC to the translocator SEC61C SRCPC and SRC dissociation (PAS_chr4_0806_co_translation_TC_sec_SEC61C_complex)
   2 H2O + 2 GTP + PAS_chr4_0806_translocate_2 => H+ + 2 Phosphate + 2 GDP + PAS_chr4_0806_translocate_3  (cytoplasm)

15093. Biding of PAS_chr4_0806-SRPC-SRC to the translocator SEC61C alternative SRCPC and SRC dissociation (PAS_chr4_0806_co_translation_TC_sec_SSH1C_complex)
   2 H2O + 2 GTP + PAS_chr4_0806_translocate_2 => H+ + 2 Phosphate + 2 GDP + PAS_chr4_0806_translocate_3  (cytoplasm)

15094. PAS_chr4_0806_ERNG_NG_OSTC_complex ER N-glycosylation (PAS_chr4_0806_ERNG_NG_sec_OSTC_complex)
   2 (Glc)3(GlcNAc)2(Man)9(PP-Dol)1 + PAS_chr4_0806 => 2 Dolichyl phosphate + PAS_chr4_0806_G3M9  (endoplasmic reticulum)

15095. PAS_chr4_0806_ERNG_FLI_NG_Cwh41p_complex ER Glycan trimming I (PAS_chr4_0806_ERNG_FLI_NG_sec_Cwh41p_complex)
   2 H2O + PAS_chr4_0806_G3M9 => 2 D-Glucose + PAS_chr4_0806_G2M9  (endoplasmic reticulum)

15096. PAS_chr4_0806_ERNG_FLII_NG_Rot2p_complex ER Glycan trimming II (PAS_chr4_0806_ERNG_FLII_NG_sec_Rot2p_complex)
   2 H2O + PAS_chr4_0806_G2M9 => 2 D-Glucose + PAS_chr4_0806_G1M9  (endoplasmic reticulum)

15097. PAS_chr4_0806_ERNG_FLIII_NG_Rot2p_complex ER Glycan trimming III (PAS_chr4_0806_ERNG_FLIII_NG_sec_Rot2p_complex)
   2 H2O + PAS_chr4_0806_G1M9 => 2 D-Glucose + PAS_chr4_0806_M9  (endoplasmic reticulum)

15098. PAS_chr4_0806_ERNG_FLIV_NG_Mns1p_complex ER demanosylation I (PAS_chr4_0806_ERNG_FLIV_NG_sec_Mns1p_complex)
   2 H2O + PAS_chr4_0806_M9 => 2 D-Mannose + PAS_chr4_0806_M8  (endoplasmic reticulum)

15099. PAS_chr4_0806_M8_s_COPII_normal_ERGL1A_sec_Sec12p_Sar1p_Sec23p_Sec24p_Erv29p_Bet1p_Bos1p_complex Pre budding complex forming for soluble proteins (PAS_chr4_0806_COPII_normal_ERGL1A_sec_Sec12p_Sar1p_Sec23p_Sec24p_Erv29p_Bet1p_Bos1p_complex)
   H2O + GTP + PAS_chr4_0806_M8 => Phosphate + H+ + GDP + PAS_chr4_0806_M8_COP_coated  (endoplasmic reticulum)

15100. PAS_chr4_0806_M8_s_COPII_normal_ERGL1A_sec_Sec12p_Sar1p_Shl23p_Lst1p_Erv29p_Bet1p_Bos1p_complex Pre budding complex forming for soluble proteins (PAS_chr4_0806_COPII_normal_ERGL1A_sec_Sec12p_Sar1p_Shl23p_Lst1p_Erv29p_Bet1p_Bos1p_complex)
   H2O + GTP + PAS_chr4_0806_M8 => Phosphate + H+ + GDP + PAS_chr4_0806_M8_COP_coated  (endoplasmic reticulum)

15101. PAS chr4 0806 M9 ERAD misfold sec Kar2p complex (PAS_chr4_0806_misfold_ERAD_sec_Kar2p_complex)
   17 ATP + 17 H2O + PAS_chr4_0806_M9 => 17 ADP + 17 Phosphate + 17 H+ + PAS_chr4_0806_M9_misf  (endoplasmic reticulum)

15102. PAS chr4 0806 M9 ERAD2B (PAS_chr4_0806_ERAD2B)
   PAS_chr4_0806_M9_misf => PAS_chr4_0806_M9_misf_G1  (endoplasmic reticulum)

15103. PAS_chr4_0806_M9_ER demanosylation_s_ERAD3A_sec_Mns1p_complex (PAS_chr4_0806_ERAD3A_sec_Mns1p_complex)
   2 H2O + PAS_chr4_0806_M9_misf_G1 => 2 D-Mannose + PAS_chr4_0806_M9_misf_G2  (endoplasmic reticulum)

15104. PAS_chr4_0806_M9_ERNG_FL_NG_Htm1p_Pdi1P complex ER demanosylation (PAS_chr4_0806_ERAD4A_sec_Mnl1p_Pdi1p_complex)
   2 H2O + PAS_chr4_0806_M9_misf_G2 => 2 D-Mannose + PAS_chr4_0806_M9_misf_G3  (endoplasmic reticulum)

15105. PAS chr4 0806 M9 GPImisfoldII (PAS_chr4_0806_ERAD5B)
   PAS_chr4_0806_M9_misf_G3 => PAS_chr4_0806_M9_misf_G4  (endoplasmic reticulum)

15106. PAS_chr4_0806_M9_Survaliancecplx formation of misfoled protein_Yos9p_Hrd3p_Hrd1p_Usa1p_Der1p (PAS_chr4_0806_ERADL_sec_Ubc6p_Ubc7p_Yos9p_Hrd1p_Hrd3p_Der1p_Usa1p_complex)
   PAS_chr4_0806_M9_misf_G4 => PAS_chr4_0806_M9_misf_G5  (endoplasmic reticulum)

15107. PAS chr4 0806 M9 cycle accumulation (PAS_chr4_0806_cycle_accumulation)
   PAS_chr4_0806_M9_misf => PAS_chr4_0806_M9_misf2  (endoplasmic reticulum)

15108. PAS chr4 0806 M9 cycle accumulation sec acc kar2p complex (PAS_chr4_0806_cycle_accumulation_sec_acc_Kar2p_complex)
   170 ATP + 170 H2O + PAS_chr4_0806_M9_misf2 => 170 ADP + 170 Phosphate + 170 H+ + PAS_chr4_0806_M9_misfolding_acc  (endoplasmic reticulum)

15109. PAS_chr4_0815 folding into c (PAS_chr4_0815_folding_c)
   PAS_chr4_0815_peptide => PAS_chr4_0815_folding  (cytoplasm)

15110. PAS_chr4_0815 Misfolding (PAS_chr4_0815_misfold_c)
   PAS_chr4_0815_folding => PAS_chr4_0815_misfolding  (cytoplasm)

15111. PAS_chr4_0815 Misfolding (PAS_chr4_0815_degradation_misfolding_c)
   PAS_chr4_0815_misfolding => PAS_chr4_0815_subunit  (cytoplasm)

15112. r_PAS_chr4_0815_subunit_degradation
   444 H2O + 444 ATP + PAS_chr4_0815_subunit => 444 H+ + 444 Phosphate + 7 L-Glutamine + 19 L-Glutamate + 444 ADP + 5 L-Methionine + 23 L-Serine + 36 L-Alanine + 22 L-Aspartate + 27 Glycine + 18 L-Asparagine + 6 L-Arginine + L-Tryptophan + 15 L-Phenylalanine + 28 L-Lysine + 8 L-Tyrosine + 19 L-Threonine + 2 L-Cysteine + 33 L-Leucine + 4 L-Histidine + 32 L-Valine + 15 L-Proline + 23 L-Isoleucine  (cytoplasm)

15113. PAS_chr4_0816 folding into c (PAS_chr4_0816_folding_c)
   PAS_chr4_0816_peptide => PAS_chr4_0816_folding  (cytoplasm)

15114. PAS_chr4_0816 Misfolding (PAS_chr4_0816_misfold_c)
   PAS_chr4_0816_folding => PAS_chr4_0816_misfolding  (cytoplasm)

15115. PAS_chr4_0816 Misfolding (PAS_chr4_0816_degradation_misfolding_c)
   PAS_chr4_0816_misfolding => PAS_chr4_0816_subunit  (cytoplasm)

15116. r_PAS_chr4_0816_subunit_degradation
   1015 H2O + 1015 ATP + PAS_chr4_0816_subunit => 1015 H+ + 1015 Phosphate + 26 L-Glutamine + 60 L-Glutamate + 1015 ADP + 16 L-Methionine + 44 L-Serine + 47 L-Alanine + 48 L-Aspartate + 60 Glycine + 36 L-Asparagine + 54 L-Arginine + 13 L-Tryptophan + 31 L-Phenylalanine + 37 L-Lysine + 42 L-Tyrosine + 48 L-Threonine + 10 L-Cysteine + 67 L-Leucine + 22 L-Histidine + 49 L-Valine + 34 L-Proline + 38 L-Isoleucine  (cytoplasm)

15117. PAS_chr4_0818 folding into c (PAS_chr4_0818_folding_c)
   PAS_chr4_0818_peptide => PAS_chr4_0818_folding  (cytoplasm)

15118. PAS_chr4_0818 Misfolding (PAS_chr4_0818_misfold_c)
   PAS_chr4_0818_folding => PAS_chr4_0818_misfolding  (cytoplasm)

15119. PAS_chr4_0818 Misfolding (PAS_chr4_0818_degradation_misfolding_c)
   PAS_chr4_0818_misfolding => PAS_chr4_0818_subunit  (cytoplasm)

15120. r_PAS_chr4_0818_subunit_degradation
   364 H2O + 364 ATP + PAS_chr4_0818_subunit => 364 H+ + 364 Phosphate + 10 L-Glutamine + 23 L-Glutamate + 364 ADP + 10 L-Methionine + 16 L-Serine + 10 L-Alanine + 13 L-Aspartate + 18 Glycine + 14 L-Asparagine + 17 L-Arginine + 5 L-Tryptophan + 12 L-Phenylalanine + 21 L-Lysine + 9 L-Tyrosine + 19 L-Threonine + 9 L-Cysteine + 26 L-Leucine + 5 L-Histidine + 14 L-Valine + 9 L-Proline + 21 L-Isoleucine  (cytoplasm)

15121. PAS_chr4_0826 folding into c (PAS_chr4_0826_folding_c)
   PAS_chr4_0826_peptide => PAS_chr4_0826_folding  (cytoplasm)

15122. PAS_chr4_0826 Misfolding (PAS_chr4_0826_misfold_c)
   PAS_chr4_0826_folding => PAS_chr4_0826_misfolding  (cytoplasm)

15123. PAS_chr4_0826 Misfolding (PAS_chr4_0826_degradation_misfolding_c)
   PAS_chr4_0826_misfolding => PAS_chr4_0826_subunit  (cytoplasm)

15124. r_PAS_chr4_0826_subunit_degradation
   435 H2O + 435 ATP + PAS_chr4_0826_subunit => 435 H+ + 435 Phosphate + 10 L-Glutamine + 22 L-Glutamate + 435 ADP + 5 L-Methionine + 24 L-Serine + 19 L-Alanine + 24 L-Aspartate + 14 Glycine + 24 L-Asparagine + 21 L-Arginine + 2 L-Tryptophan + 15 L-Phenylalanine + 21 L-Lysine + 8 L-Tyrosine + 16 L-Threonine + 7 L-Cysteine + 22 L-Leucine + 7 L-Histidine + 30 L-Valine + 19 L-Proline + 26 L-Isoleucine  (cytoplasm)

15125. PAS_chr4_0830 signal peptide recognition (PAS_chr4_0830_co_translation_TC_sec_SRPC_complex)
   PAS_chr4_0830_peptide => PAS_chr4_0830_translocate_1  (cytoplasm)

15126. PAS_chr4_0830 signal peptide recognition (PAS_chr4_0830_co_translation_TC_sec_SRC_complex)
   PAS_chr4_0830_translocate_1 => PAS_chr4_0830_translocate_2  (cytoplasm)

15127. Biding of PAS_chr4_0830-SRPC-SRC to the translocator SEC61C SRCPC and SRC dissociation (PAS_chr4_0830_co_translation_TC_sec_SEC61C_complex)
   2 H2O + 2 GTP + PAS_chr4_0830_translocate_2 => H+ + 2 Phosphate + 2 GDP + PAS_chr4_0830_translocate_3  (cytoplasm)

15128. Biding of PAS_chr4_0830-SRPC-SRC to the translocator SEC61C alternative SRCPC and SRC dissociation (PAS_chr4_0830_co_translation_TC_sec_SSH1C_complex)
   2 H2O + 2 GTP + PAS_chr4_0830_translocate_2 => H+ + 2 Phosphate + 2 GDP + PAS_chr4_0830_translocate_3  (cytoplasm)

15129. PAS_chr4_0830_OG_EROG_Pmt2p_Pmt5p_Pmt1p_Pmt6p_Pmt4p_complex ER O-glycosylation (PAS_chr4_0830_OG_EROG_sec_Pmt2p_Pmt5p_Pmt1p_Pmt6p_Pmt4p_complex)
   Dolichyl phosphate D-mannose + PAS_chr4_0830 => Dolichyl phosphate + PAS_chr4_0830_OG_M1  (endoplasmic reticulum)

15130. PAS_chr4_0830_OG_M1_ERNG_NG_OSTC_complex ER N-glycosylation (PAS_chr4_0830_ERNG_NG_sec_OSTC_complex)
   (Glc)3(GlcNAc)2(Man)9(PP-Dol)1 + PAS_chr4_0830_OG_M1 => Dolichyl phosphate + PAS_chr4_0830_OG_M1_G3M9  (endoplasmic reticulum)

15131. PAS_chr4_0830_OG_M1_ERNG_FLI_NG_Cwh41p_complex ER Glycan trimming I (PAS_chr4_0830_ERNG_FLI_NG_sec_Cwh41p_complex)
   H2O + PAS_chr4_0830_OG_M1_G3M9 => D-Glucose + PAS_chr4_0830_OG_M1_G2M9  (endoplasmic reticulum)

15132. PAS_chr4_0830_OG_M1_ERNG_FLII_NG_Rot2p_complex ER Glycan trimming II (PAS_chr4_0830_ERNG_FLII_NG_sec_Rot2p_complex)
   H2O + PAS_chr4_0830_OG_M1_G2M9 => D-Glucose + PAS_chr4_0830_OG_M1_G1M9  (endoplasmic reticulum)

15133. PAS_chr4_0830_OG_M1_ERNG_FLIII_NG_Rot2p_complex ER Glycan trimming III (PAS_chr4_0830_ERNG_FLIII_NG_sec_Rot2p_complex)
   H2O + PAS_chr4_0830_OG_M1_G1M9 => D-Glucose + PAS_chr4_0830_OG_M1_M9  (endoplasmic reticulum)

15134. PAS_chr4_0830_OG_M1_ERNG_FLIV_NG_Mns1p_complex ER demanosylation I (PAS_chr4_0830_ERNG_FLIV_NG_sec_Mns1p_complex)
   H2O + PAS_chr4_0830_OG_M1_M9 => D-Mannose + PAS_chr4_0830_OG_M1_M8  (endoplasmic reticulum)

15135. PAS_chr4_0830_OG_M1_M8_COPII_TransM_ERGL1B_sec_Sec12p_Sar1p_Sec23p_Sec24p_Bet1p_Bos1p_complex Pre budding complex forming for soluble proteins (PAS_chr4_0830_COPII_TransM_ERGL1B_sec_Sec12p_Sar1p_Sec23p_Sec24p_Bet1p_Bos1p_complex)
   H2O + GTP + PAS_chr4_0830_OG_M1_M8 => Phosphate + H+ + GDP + PAS_chr4_0830_OG_M1_M8_COP_coated  (endoplasmic reticulum)

15136. PAS_chr4_0830_OG_M1_M8_COPII_TransM_ERGL1B_sec_Sec12p_Sar1p_Shl23p_Lst1p_Bet1p_Bos1p_complex Pre budding complex forming for soluble proteins (PAS_chr4_0830_COPII_TransM_ERGL1B_sec_Sec12p_Sar1p_Shl23p_Lst1p_Bet1p_Bos1p_complex)
   H2O + GTP + PAS_chr4_0830_OG_M1_M8 => Phosphate + H+ + GDP + PAS_chr4_0830_OG_M1_M8_COP_coated  (endoplasmic reticulum)

15137. PAS chr4 0830 OG M1 M9 ERAD misfold sec Kar2p complex (PAS_chr4_0830_misfold_ERAD_sec_Kar2p_complex)
   12 ATP + 12 H2O + PAS_chr4_0830_OG_M1_M9 => 12 ADP + 12 Phosphate + 12 H+ + PAS_chr4_0830_OG_M1_M9_misf  (endoplasmic reticulum)

15138. PAS chr4 0830 OG M1 M9 ERAD2B (PAS_chr4_0830_ERAD2B)
   PAS_chr4_0830_OG_M1_M9_misf => PAS_chr4_0830_OG_M1_M9_misf_G1  (endoplasmic reticulum)

15139. PAS_chr4_0830_OG_M1_M9_ER demanosylation_s_ERAD3A_sec_Mns1p_complex (PAS_chr4_0830_ERAD3A_sec_Mns1p_complex)
   H2O + PAS_chr4_0830_OG_M1_M9_misf_G1 => D-Mannose + PAS_chr4_0830_OG_M1_M9_misf_G2  (endoplasmic reticulum)

15140. PAS_chr4_0830_OG_M1_M9_ERNG_FL_NG_Htm1p_Pdi1P complex ER demanosylation (PAS_chr4_0830_ERAD4A_sec_Mnl1p_Pdi1p_complex)
   H2O + PAS_chr4_0830_OG_M1_M9_misf_G2 => D-Mannose + PAS_chr4_0830_OG_M1_M9_misf_G3  (endoplasmic reticulum)

15141. PAS chr4 0830 OG M1 M9 GPImisfoldII (PAS_chr4_0830_ERAD5B)
   PAS_chr4_0830_OG_M1_M9_misf_G3 => PAS_chr4_0830_OG_M1_M9_misf_G4  (endoplasmic reticulum)

15142. PAS_chr4_0830_OG_M1_M9_Survaliancecplx formation of misfoled protein_Yos9p_Hrd3p_Hrd1p_Usa1p_Der1p (PAS_chr4_0830_ERADL_sec_Ubc6p_Ubc7p_Yos9p_Hrd1p_Hrd3p_Der1p_Usa1p_complex)
   PAS_chr4_0830_OG_M1_M9_misf_G4 => PAS_chr4_0830_OG_M1_M9_misf_G5  (endoplasmic reticulum)

15143. PAS chr4 0830 OG M1 M9 cycle accumulation (PAS_chr4_0830_cycle_accumulation)
   PAS_chr4_0830_OG_M1_M9_misf => PAS_chr4_0830_OG_M1_M9_misf2  (endoplasmic reticulum)

15144. PAS chr4 0830 OG M1 M9 cycle accumulation sec acc kar2p complex (PAS_chr4_0830_cycle_accumulation_sec_acc_Kar2p_complex)
   120 ATP + 120 H2O + PAS_chr4_0830_OG_M1_M9_misf2 => 120 ADP + 120 Phosphate + 120 H+ + PAS_chr4_0830_OG_M1_M9_misfolding_acc  (endoplasmic reticulum)

15145. PAS_chr4_0836_Post_translation_PSTA_sec_RAC_complex
   PAS_chr4_0836_peptide => PAS_chr4_0836_translocate_1  (cytoplasm)

15146. PAS_chr4_0836_Post_translation_PSTA_sec_Ssa1_Ydj1_Snl1_complex
   H2O + ATP + PAS_chr4_0836_translocate_1 => H+ + Phosphate + ADP + PAS_chr4_0836_translocate_2  (cytoplasm)

15147. PAS_chr4_0836_Post_translation_PSTA_sec_SEC61SEC63C_complex
   PAS_chr4_0836_translocate_2 => PAS_chr4_0836_translocate_3  (cytoplasm)

15148. PAS_chr4_0840 signal peptide recognition (PAS_chr4_0840_co_translation_TC_sec_SRPC_complex)
   PAS_chr4_0840_peptide => PAS_chr4_0840_translocate_1  (cytoplasm)

15149. PAS_chr4_0840 signal peptide recognition (PAS_chr4_0840_co_translation_TC_sec_SRC_complex)
   PAS_chr4_0840_translocate_1 => PAS_chr4_0840_translocate_2  (cytoplasm)

15150. Biding of PAS_chr4_0840-SRPC-SRC to the translocator SEC61C SRCPC and SRC dissociation (PAS_chr4_0840_co_translation_TC_sec_SEC61C_complex)
   2 H2O + 2 GTP + PAS_chr4_0840_translocate_2 => H+ + 2 Phosphate + 2 GDP + PAS_chr4_0840_translocate_3  (cytoplasm)

15151. Biding of PAS_chr4_0840-SRPC-SRC to the translocator SEC61C alternative SRCPC and SRC dissociation (PAS_chr4_0840_co_translation_TC_sec_SSH1C_complex)
   2 H2O + 2 GTP + PAS_chr4_0840_translocate_2 => H+ + 2 Phosphate + 2 GDP + PAS_chr4_0840_translocate_3  (cytoplasm)

15152. PAS_chr4_0842 folding into c (PAS_chr4_0842_folding_c)
   PAS_chr4_0842_peptide => PAS_chr4_0842_folding  (cytoplasm)

15153. PAS_chr4_0842 Misfolding (PAS_chr4_0842_misfold_c)
   PAS_chr4_0842_folding => PAS_chr4_0842_misfolding  (cytoplasm)

15154. PAS_chr4_0842 Misfolding (PAS_chr4_0842_degradation_misfolding_c)
   PAS_chr4_0842_misfolding => PAS_chr4_0842_subunit  (cytoplasm)

15155. r_PAS_chr4_0842_subunit_degradation
   416 H2O + 416 ATP + PAS_chr4_0842_subunit => 416 H+ + 416 Phosphate + 15 L-Glutamine + 26 L-Glutamate + 416 ADP + 4 L-Methionine + 20 L-Serine + 16 L-Alanine + 21 L-Aspartate + 22 Glycine + 18 L-Asparagine + 8 L-Arginine + 5 L-Tryptophan + 17 L-Phenylalanine + 30 L-Lysine + 16 L-Tyrosine + 13 L-Threonine + 4 L-Cysteine + 30 L-Leucine + 10 L-Histidine + 17 L-Valine + 14 L-Proline + 15 L-Isoleucine  (cytoplasm)

15156. PAS_chr4_0847 folding into c (PAS_chr4_0847_folding_c)
   PAS_chr4_0847_peptide => PAS_chr4_0847_folding  (cytoplasm)

15157. PAS_chr4_0847 Misfolding (PAS_chr4_0847_misfold_c)
   PAS_chr4_0847_folding => PAS_chr4_0847_misfolding  (cytoplasm)

15158. PAS_chr4_0847 Misfolding (PAS_chr4_0847_degradation_misfolding_c)
   PAS_chr4_0847_misfolding => PAS_chr4_0847_subunit  (cytoplasm)

15159. r_PAS_chr4_0847_subunit_degradation
   531 H2O + 531 ATP + PAS_chr4_0847_subunit => 531 H+ + 531 Phosphate + 11 L-Glutamine + 44 L-Glutamate + 531 ADP + 5 L-Methionine + 25 L-Serine + 18 L-Alanine + 30 L-Aspartate + 17 Glycine + 22 L-Asparagine + 14 L-Arginine + 10 L-Tryptophan + 24 L-Phenylalanine + 19 L-Lysine + 17 L-Tyrosine + 15 L-Threonine + L-Cysteine + 48 L-Leucine + 12 L-Histidine + 32 L-Valine + 27 L-Proline + 19 L-Isoleucine  (cytoplasm)

15160. PAS_chr4_0865 folding into c (PAS_chr4_0865_folding_c)
   PAS_chr4_0865_peptide => PAS_chr4_0865_folding  (cytoplasm)

15161. PAS_chr4_0865 Misfolding (PAS_chr4_0865_misfold_c)
   PAS_chr4_0865_folding => PAS_chr4_0865_misfolding  (cytoplasm)

15162. PAS_chr4_0865 Misfolding (PAS_chr4_0865_degradation_misfolding_c)
   PAS_chr4_0865_misfolding => PAS_chr4_0865_subunit  (cytoplasm)

15163. r_PAS_chr4_0865_subunit_degradation
   617 H2O + 617 ATP + PAS_chr4_0865_subunit => 617 H+ + 617 Phosphate + 20 L-Glutamine + 33 L-Glutamate + 617 ADP + 8 L-Methionine + 50 L-Serine + 27 L-Alanine + 26 L-Aspartate + 31 Glycine + 22 L-Asparagine + 23 L-Arginine + 8 L-Tryptophan + 22 L-Phenylalanine + 21 L-Lysine + 16 L-Tyrosine + 21 L-Threonine + 10 L-Cysteine + 42 L-Leucine + 14 L-Histidine + 35 L-Valine + 23 L-Proline + 24 L-Isoleucine  (cytoplasm)

15164. PAS_chr4_0874_Post_translation_PSTA_sec_RAC_complex
   PAS_chr4_0874_peptide => PAS_chr4_0874_translocate_1  (cytoplasm)

15165. PAS_chr4_0874_Post_translation_PSTA_sec_Ssa1_Ydj1_Snl1_complex
   H2O + ATP + PAS_chr4_0874_translocate_1 => H+ + Phosphate + ADP + PAS_chr4_0874_translocate_2  (cytoplasm)

15166. PAS_chr4_0874_Post_translation_PSTA_sec_SEC61SEC63C_complex
   PAS_chr4_0874_translocate_2 => PAS_chr4_0874_translocate_3  (cytoplasm)

15167. PAS_chr4_0877_Post_translation_PSTA_sec_RAC_complex
   PAS_chr4_0877_peptide => PAS_chr4_0877_translocate_1  (cytoplasm)

15168. PAS_chr4_0877_Post_translation_PSTA_sec_Ssa1_Ydj1_Snl1_complex
   H2O + ATP + PAS_chr4_0877_translocate_1 => H+ + Phosphate + ADP + PAS_chr4_0877_translocate_2  (cytoplasm)

15169. PAS_chr4_0877_Post_translation_PSTA_sec_SEC61SEC63C_complex
   PAS_chr4_0877_translocate_2 => PAS_chr4_0877_translocate_3  (cytoplasm)

15170. PAS_chr4_0877_ERNG_NG_OSTC_complex ER N-glycosylation (PAS_chr4_0877_ERNG_NG_sec_OSTC_complex)
   (Glc)3(GlcNAc)2(Man)9(PP-Dol)1 + PAS_chr4_0877 => Dolichyl phosphate + PAS_chr4_0877_G3M9  (endoplasmic reticulum)

15171. PAS_chr4_0877_ERNG_FLI_NG_Cwh41p_complex ER Glycan trimming I (PAS_chr4_0877_ERNG_FLI_NG_sec_Cwh41p_complex)
   H2O + PAS_chr4_0877_G3M9 => D-Glucose + PAS_chr4_0877_G2M9  (endoplasmic reticulum)

15172. PAS_chr4_0877_ERNG_FLII_NG_Rot2p_complex ER Glycan trimming II (PAS_chr4_0877_ERNG_FLII_NG_sec_Rot2p_complex)
   H2O + PAS_chr4_0877_G2M9 => D-Glucose + PAS_chr4_0877_G1M9  (endoplasmic reticulum)

15173. PAS_chr4_0877_ERNG_FLIII_NG_Rot2p_complex ER Glycan trimming III (PAS_chr4_0877_ERNG_FLIII_NG_sec_Rot2p_complex)
   H2O + PAS_chr4_0877_G1M9 => D-Glucose + PAS_chr4_0877_M9  (endoplasmic reticulum)

15174. PAS_chr4_0877_ERNG_FLIV_NG_Mns1p_complex ER demanosylation I (PAS_chr4_0877_ERNG_FLIV_NG_sec_Mns1p_complex)
   H2O + PAS_chr4_0877_M9 => D-Mannose + PAS_chr4_0877_M8  (endoplasmic reticulum)

15175. PAS_chr4_0877_M8_s_COPII_normal_ERGL1A_sec_Sec12p_Sar1p_Sec23p_Sec24p_Erv29p_Bet1p_Bos1p_complex Pre budding complex forming for soluble proteins (PAS_chr4_0877_COPII_normal_ERGL1A_sec_Sec12p_Sar1p_Sec23p_Sec24p_Erv29p_Bet1p_Bos1p_complex)
   H2O + GTP + PAS_chr4_0877_M8 => Phosphate + H+ + GDP + PAS_chr4_0877_M8_COP_coated  (endoplasmic reticulum)

15176. PAS_chr4_0877_M8_s_COPII_normal_ERGL1A_sec_Sec12p_Sar1p_Shl23p_Lst1p_Erv29p_Bet1p_Bos1p_complex Pre budding complex forming for soluble proteins (PAS_chr4_0877_COPII_normal_ERGL1A_sec_Sec12p_Sar1p_Shl23p_Lst1p_Erv29p_Bet1p_Bos1p_complex)
   H2O + GTP + PAS_chr4_0877_M8 => Phosphate + H+ + GDP + PAS_chr4_0877_M8_COP_coated  (endoplasmic reticulum)

15177. PAS chr4 0877 M9 ERAD misfold sec Kar2p complex (PAS_chr4_0877_misfold_ERAD_sec_Kar2p_complex)
   8 ATP + 8 H2O + PAS_chr4_0877_M9 => 8 ADP + 8 Phosphate + 8 H+ + PAS_chr4_0877_M9_misf  (endoplasmic reticulum)

15178. PAS chr4 0877 M9 ERAD2B (PAS_chr4_0877_ERAD2B)
   PAS_chr4_0877_M9_misf => PAS_chr4_0877_M9_misf_G1  (endoplasmic reticulum)

15179. PAS_chr4_0877_M9_ER demanosylation_s_ERAD3A_sec_Mns1p_complex (PAS_chr4_0877_ERAD3A_sec_Mns1p_complex)
   H2O + PAS_chr4_0877_M9_misf_G1 => D-Mannose + PAS_chr4_0877_M9_misf_G2  (endoplasmic reticulum)

15180. PAS_chr4_0877_M9_ERNG_FL_NG_Htm1p_Pdi1P complex ER demanosylation (PAS_chr4_0877_ERAD4A_sec_Mnl1p_Pdi1p_complex)
   H2O + PAS_chr4_0877_M9_misf_G2 => D-Mannose + PAS_chr4_0877_M9_misf_G3  (endoplasmic reticulum)

15181. PAS chr4 0877 M9 GPImisfoldII (PAS_chr4_0877_ERAD5B)
   PAS_chr4_0877_M9_misf_G3 => PAS_chr4_0877_M9_misf_G4  (endoplasmic reticulum)

15182. PAS_chr4_0877_M9_Survaliancecplx formation of misfoled protein_Yos9p_Hrd3p_Hrd1p_Usa1p_Der1p (PAS_chr4_0877_ERADL_sec_Ubc6p_Ubc7p_Yos9p_Hrd1p_Hrd3p_Der1p_Usa1p_complex)
   PAS_chr4_0877_M9_misf_G4 => PAS_chr4_0877_M9_misf_G5  (endoplasmic reticulum)

15183. PAS chr4 0877 M9 cycle accumulation (PAS_chr4_0877_cycle_accumulation)
   PAS_chr4_0877_M9_misf => PAS_chr4_0877_M9_misf2  (endoplasmic reticulum)

15184. PAS chr4 0877 M9 cycle accumulation sec acc kar2p complex (PAS_chr4_0877_cycle_accumulation_sec_acc_Kar2p_complex)
   80 ATP + 80 H2O + PAS_chr4_0877_M9_misf2 => 80 ADP + 80 Phosphate + 80 H+ + PAS_chr4_0877_M9_misfolding_acc  (endoplasmic reticulum)

15185. PAS_chr4_0907 folding into c (PAS_chr4_0907_folding_c)
   PAS_chr4_0907_peptide => PAS_chr4_0907_folding  (cytoplasm)